One subsystem of 1167_or_mb1_mdr_rdr_dp_mb2_lib_bz_fix (JorgeAEP/JorgeEspejel_MasterThesis), a genome-scale metabolic model of an organism or community that the file does not name: 14 reactions and 15 genes.
The model file names no subsystems; reactions are grouped by the subsystem or pathway that their identifiers have in BiGG, VMH, KEGG or MetaCyc, so a group may be only a fragment of its pathway.

- 2-Amino-4-hydroxy-6-(erythro-1,2,3-trihydroxypropyl)dihydropteridine triphosphate + 3 H2O -> Dihydroneopterin + 2 H+ + 3 Phosphate in the cytosol. Alkaline phosphatase  Dihydroneopterin (EC 3.1.3.1), encoded by BDLOJB_00247.
- Folate + NADPH + H+ -> 7,8-Dihydrofolate + NADP+ in the cytosol. Folate reductase (EC 1.5.1.3), encoded by BDLOJB_02969.
- Glycolaldehyde + H2O + NAD+ -> Glycolate + 2 H+ + NADH in the cytosol. Glycolaldehyde dehydrogenase (EC 1.2.1.21), encoded by BDLOJB_00992 or BDLOJB_02707.
- 2 Amino 4 hydroxy 6 hydroxymethyl 7 8 dihydropteridine + ATP -> 2 Amino 4 hydroxy 6 hydroxymethyl 7 8 dihydropteridine diphosphate + AMP + H+ in the cytosol. 2-amino-4-hydroxy-6-hydroxymethyldihydropteridine diphosphokinase, no gene assigned.
- 2 Amino 4 hydroxy 6 hydroxymethyl 7 8 dihydropteridine diphosphate + 4-Aminobenzoate -> Dihydropteroate + Diphosphate in the cytosol. Dihydropteroate synthase (EC 2.5.1.15), encoded by BDLOJB_04378.
- 5-Formyltetrahydrofolate + ATP -> ADP + 5,10-Methenyltetrahydrofolate + Phosphate in the cytosol. 5 formethyltetrahydrofolate cyclo ligase (EC 6.3.3.2), encoded by BDLOJB_02215.
- H2O + 5,10-Methenyltetrahydrofolate <-> 10-Formyltetrahydrofolate + H+ in the cytosol. Methenyltetrahydrofolate cyclohydrolase (EC 1.5.1.15, 3.5.4.9), encoded by BDLOJB_01708.
- 10-Formyltetrahydrofolate + H2O -> Formate + H+ + 5,6,7,8-Tetrahydrofolate in the cytosol. Formyltetrahydrofolate deformylase (EC 3.5.1.10), encoded by BDLOJB_04024.
- ATP + Formate + 5,6,7,8-Tetrahydrofolate -> 10-Formyltetrahydrofolate + ADP + Phosphate in the cytosol. Formate-tetrahydrofolate ligase (EC 6.3.4.3), encoded by BDLOJB_01708.
- Glycine + NAD+ + 5,6,7,8-Tetrahydrofolate -> CO2 + 5,10-Methylenetetrahydrofolate + NADH + Ammonium in the cytosol. Glycine Cleavage System (EC 1.4.4.2, 1.8.1.4, 2.1.2.10), encoded by BDLOJB_01916 or BDLOJB_04262 or (BDLOJB_01916 and BDLOJB_03829).
- 5,10-Methylenetetrahydrofolate + NADP+ <-> 5,10-Methenyltetrahydrofolate + NADPH in the cytosol. Methylenetetrahydrofolate dehydrogenase (NADP) (EC 1.5.1.5), encoded by BDLOJB_01708.
- H2O + 5,10-Methenyltetrahydrofolate -> 5-Formyltetrahydrofolate + H+ in the cytosol. Tetrahydrofolate aminomethyltransferase (EC 2.1.2.10), encoded by BDLOJB_04474.
- 5,10-Methylenetetrahydrofolate + NAD+ -> 5,10-Methenyltetrahydrofolate + NADH in the cytosol. Methylenetetrahydrofolate dehydrogenase  NAD (EC 1.5.1.15), encoded by BDLOJB_01081.
- 2 H+ + 5,10-Methylenetetrahydrofolate + NADPH -> 5-Methyltetrahydrofolate + NADP+ in the cytosol. 5 10 methylenetetrahydrofolatereductase  NADPH (EC 1.5.1.20), encoded by BDLOJB_03018 or BDLOJB_03422.

Subsystem: Folate Metabolism